Riboflavin metabolism in an organism or community that the file does not name
Subsystem of MEint283_SEED_model (joshamilton/Hamilton_acI_2017), a genome-scale metabolic model of an organism or community that the file does not name. It holds 8 reactions and 6 genes.
The model file names no subsystems; reactions are grouped by the subsystem or pathway that their identifiers have in BiGG, VMH, KEGG or MetaCyc, so a group may be only a fragment of its pathway.

1. 5-amino-6-(5-phosphoribitylamino)uracil:NADP+ 1'-oxidoreductase (rxn02474_c0), EC 1.1.1.193
   5-Amino-6--5-phosphoribitylaminouracil + NADP <=> H+ + 5-Amino-6--5-phosphoribosylaminouracil + NADPH  (cytosol_0)
   Genes: MEint283_CDS_937 or MEint283_CDS_1533

2. GTP 7,8-8,9-dihydrolase (pyrophosphate-forming) (rxn00300_c0), EC 3.5.4.25
   3 H2O + GTP => 2,5-Diamino-6-(5'-phosphoribosylamino)-4-pyrimidineone + H+ + PPi + Formate  (cytosol_0)
   Genes: MEint283_CDS_1535

3. 2,5-Diamino-6-hydroxy-4-(5-phosphoribosylamino)-pyrimidine (rxn02475_c0), EC 3.5.4.26
   2,5-Diamino-6-(5'-phosphoribosylamino)-4-pyrimidineone + H+ + H2O => 5-Amino-6--5-phosphoribosylaminouracil + NH3  (cytosol_0)
   Genes: (MEint283_CDS_937 or MEint283_CDS_1533) and (MEint283_CDS_937 or MEint283_CDS_1533)

4. 3,4-Dihydroxy-2-butanone 4-phosphate synthase (rxn05040_c0), EC 4.1.99.12
   D-Ribulose5-phosphate => H+ + 3-4-dihydroxy-2-butanone4-phosphate + Formate  (cytosol_0)
   Genes: MEint283_CDS_1535 and MEint283_CDS_1535

5. 6,7-Dimethyl-8-(1-D-ribityl)lumazine:6,7-dimethyl-8-(1-D-ribityl) (rxn03080_c0), EC 2.5.1.9
   4--1-D-Ribitylamino-5-aminouracil + 3-4-dihydroxy-2-butanone4-phosphate <=> 6-7-Dimethyl-8--1-D-ribityllumazine + H+ + 2 H2O + Phosphate  (cytosol_0)
   Genes: MEint283_CDS_1536

6. 6,7-Dimethyl-8-(1-D-ribityl)lumazine:6,7-dimethyl-8-(1-D-ribityl) (rxn00048_c0), EC 2.5.1.9
   2 6-7-Dimethyl-8--1-D-ribityllumazine => 4--1-D-Ribitylamino-5-aminouracil + Riboflavin  (cytosol_0)
   Genes: MEint283_CDS_1534

7. ATP:riboflavin 5'-phosphotransferase (rxn00392_c0), EC 2.7.1.26
   ATP + Riboflavin <=> FMN + ADP  (cytosol_0)
   Genes: MEint283_CDS_1140 and MEint283_CDS_1140

8. ATP:FMN adenylyltransferase (rxn00122_c0), EC 2.7.7.2
   ATP + FMN => FAD + PPi  (cytosol_0)
   Genes: MEint283_CDS_1140 and MEint283_CDS_1140

Genes: MEint283_CDS_1534, MEint283_CDS_937, MEint283_CDS_1533, MEint283_CDS_1140, MEint283_CDS_1535, MEint283_CDS_1536